One subsystem of Lactobacillus plantarum strain FlyG7.1.6 (Tjmoutinho/Lactobacillus), a genome-scale metabolic model of Lactiplantibacillus plantarum: 11 reactions and 8 genes.
The model file names no subsystems; reactions are grouped by the subsystem or pathway that their identifiers have in BiGG, VMH, KEGG or MetaCyc, so a group may be only a fragment of its pathway.

1. ATP:pantothenate 4'-phosphotransferase, EC 2.7.1.33
   ATP + PAN ⇌ ADP + H+ + 4-phosphopantothenate  (cytosol)
   Genes: 1590_._618_._peg_._2922 or 1590_._618_._peg_._2922

2. (R)-4'-Phosphopantothenate:L-cysteine ligase, EC 6.3.2.5
   CTP + L-Cysteine + 4-phosphopantothenate → PPi + CMP + 2 H+ + (R)-4'-Phosphopantothenoyl-L-cysteine  (cytosol)
   Genes: 1590_._618_._peg_._118

3. ATP:pantothenate 4'-phosphotransferase, EC 2.7.1.33
   ATP + N-Pantothenoylcysteine ⇌ ADP + H+ + (R)-4'-Phosphopantothenoyl-L-cysteine  (cytosol)
   Genes: 1590_._618_._peg_._2922

4. N-[(R)-4'-Phosphopantothenoyl]-L-cysteine carboxy-lyase, EC 4.1.1.36
   H+ + (R)-4'-Phosphopantothenoyl-L-cysteine → CO2 + Phosphopantetheine  (cytosol)
   Genes: 1590_._618_._peg_._118 and 1590_._618_._peg_._118

5. ATP:pantetheine-4'-phosphate adenylyltransferase, EC 2.7.7.3
   ATP + Phosphopantetheine ⇌ PPi + Dephospho-CoA  (cytosol)
   Genes: 1590_._618_._peg_._1084

6. ATP:dephospho-CoA 3'-phosphotransferase, EC 2.7.1.24
   ATP + Dephospho-CoA → ADP + CoA + H+  (cytosol)
   Genes: 1590_._618_._peg_._17

7. ATP:pantothenate 4'-phosphotransferase, EC 2.7.1.33, 2.7.1.34
   ATP + Pantetheine ⇌ ADP + H+ + Phosphopantetheine  (cytosol)
   Genes: 1590_._618_._peg_._2922

8. (R)-4'-Phosphopantothenate:L-cysteine ligase, EC 6.3.2.5, 6.3.2.51
   ATP + L-Cysteine + 4-phosphopantothenate → PPi + AMP + 2 H+ + (R)-4'-Phosphopantothenoyl-L-cysteine  (cytosol)
   Genes: 1590_._618_._peg_._118

9. (R)-Pantoate:NADP+ 2-oxidoreductase, EC 1.1.1.169
   NADP + Pantoate ⇌ NADPH + H+ + 2-Dehydropantoate  (cytosol)
   Genes: (1590_._618_._peg_._1471 or 1590_._618_._peg_._1816 or 1590_._618_._peg_._2668) or (1590_._618_._peg_._1471 or 1590_._618_._peg_._1816 or 1590_._618_._peg_._2668)

10. 5,10-Methylenetetrahydrofolate:3-methyl-2-oxobutanoate hydroxymethyltransferase, EC 2.1.2.11
   H2O + 3-Methyl-2-oxobutanoate + 5-10-Methylenetetrahydrofolate ⇌ Tetrahydrofolate + 2-Dehydropantoate  (cytosol)
   Genes: 1590_._618_._peg_._2605

11. CoA:apo-[acyl-carrier-protein] pantetheinephosphotransferase, EC 2.7.8.-, 2.7.8.7
   CoA + apo-ACP → Adenosine 3-5-bisphosphate + ACP  (cytosol)

Subsystem: Pantothenate and CoA biosynthesis